Organism: Rattus norvegicus
Category: Metabolic

Description
A triglyceride (TG, triacylglycerol, TAG, or triacylglyceride) is an ester derived from glycerol and three fatty acids. Triglycerides are the main constituents of body fat in humans and other animals, as well as vegetable fat. They are also present in the blood to enable the bidirectional transference of adipose fat and blood glucose from the liver, and are a major component of human skin oils (Wikipedia). De novo biosynthesis of triglycerides is also known as the phosphatidic acid pathway, and it is mainly associated with the liver and adipose tissue. All membrane-localized enzymes are coloured dark green in the image. First, dihydroxyacetone phosphate (or glycerone phosphate) from glycolysis is used by the cytosolic enzyme glycerol-3-phosphate dehydrogenase [NAD(+)] to synthesize sn-glycerol 3-phosphate. Second, the mitochondrial outer membrane enzyme glycerol-3-phosphate acyltransferase esterifies an acyl-group to the sn-1 position of sn-glycerol 3-phosphate to form 1-acyl-sn-glycerol 3-phosphate (lysophosphatidic acid or LPA). The next three steps are localized to the endoplasmic reticulum membrane. The enzyme 1-acyl-sn-glycerol-3-phosphate acyltransferase converts LPA into phosphatidic acid (1,2-diacyl-sn-glycerol 3-phosphate) by esterifying an acyl-group to the sn-2 position of the glycerol backbone. Next, magnesium-dependent phosphatidate phosphatase catalyzes the conversion of phosphatidic acid into diacylglycerol. Last, the enzyme diacylglycerol O-acyltransferase synthesizes triacylglycerol from diacylglycerol and a fatty acyl-CoA.

Proteins
Glycerol-3-phosphate dehydrogenase [NAD(+)] (Gpd1l, D3ZAP9); Glycerol-3-phosphate acyltransferase 2, mitochondrial (Gpat2, D3ZI76); 1-acylglycerol-3-phosphate O-acyltransferase 1; Lipin 2; Diacylglycerol O-acyltransferase 1 (Dgat1, Q9ERM3)

Metabolites
Coenzyme A; DG(8:0/8:0/0:0); Dihydroxyacetone phosphate; Glycerol 3-phosphate; Hydrogen Ion; Isotetradecanoyl-CoA; LPA(8:0/0:0); NAD; NADH; Octanoyl-CoA; PA(8:0/8:0); Phosphate; TG(8:0/8:0/i-14:0); Water

Reactions
1. NADH + Dihydroxyacetone phosphate + Hydrogen Ion => NAD + Glycerol 3-phosphate; enzyme: Glycerol-3-phosphate dehydrogenase [NAD(+)], cytoplasmic (Gpd1l)
2. Octanoyl-CoA + Glycerol 3-phosphate => Coenzyme A + LPA(8:0/0:0); enzyme: Glycerol-3-phosphate acyltransferase 2, mitochondrial (Gpat2)
3. Transport: LPA(8:0/0:0) [Mitochondrial Outer Membrane] => LPA(8:0/0:0) [Endoplasmic Reticulum Membrane]
4. LPA(8:0/0:0) + Octanoyl-CoA => Coenzyme A + PA(8:0/8:0); enzyme: 1-acylglycerol-3-phosphate O-acyltransferase 1
5. PA(8:0/8:0) + Water => DG(8:0/8:0/0:0) + Phosphate; enzyme: Lipin 2
6. DG(8:0/8:0/0:0) + Isotetradecanoyl-CoA => Coenzyme A + TG(8:0/8:0/i-14:0); enzyme: Diacylglycerol O-acyltransferase (Dgat1)

Linked pathways
Glycolysis via Dihydroxyacetone phosphate

Pathway: De Novo Triacylglycerol Biosynthesis TG(8:0/8:0/i-14:0) (SMP0106497, PW107538)